One subsystem of Path2Models BMID000000142841, a genome-scale metabolic model of Mycobacterium canettii CIPT 140070010: 24 reactions and 14 genes.
The model assigns no subsystems; reactions are grouped by the KEGG pathway of their KEGG reaction, so a group may be only a fragment of its pathway. Arrows are two-way because the pipeline did not curate directions.

1. R03898, EC 4.2.1.35
   H2O + citraconate(2-) ⇌ D-erythro-3-methylmalate(2-)  (intracellular)
   Genes: BN42_40992 or BN42_40993

2. (2R,3S)-3-methylmalate:NAD+ oxidoreductase, EC 1.1.1.85, 1.1.1.n5
   NADH(2-) + CO(2) + 2-oxobutanoate ⇌ D-erythro-3-methylmalate(2-) + NAD(+)  (intracellular)
   Genes: BN42_41002

3. 3-Isopropylmalate:NAD+ oxidoreductase, EC 1.1.1.85
   H(+) + NADH(2-) + (2S)-2-isopropyl-3-oxosuccinate(2-) ⇌ NAD(+) + (2R,3S)-3-isopropylmalate(2-)  (intracellular)
   Genes: BN42_41002

4. 3-Isopropylmalate hydro-lyase, EC 4.2.1.33
   (2R,3S)-3-isopropylmalate(2-) ⇌ 2-isopropylmaleate(2-) + H2O  (intracellular)
   Genes: BN42_40992 or BN42_40993

5. 2-Isopropylmalate hydro-lyase, EC 4.2.1.33
   (2S)-2-isopropylmalate(2-) ⇌ 2-isopropylmaleate(2-) + H2O  (intracellular)
   Genes: BN42_40992 or BN42_40993

6. L-leucine:NAD+ oxidoreductase (deaminating), EC 1.4.1.9
   H(+) + NADH(2-) + NH4(+) + 4-methyl-2-oxopentanoate ⇌ L-leucine zwitterion + H2O + NAD(+)  (intracellular)
   Genes: BN42_40127

7. L-Leucine:2-oxoglutarate aminotransferase, EC 2.6.1.42, 2.6.1.6, 2.6.1.67
   4-methyl-2-oxopentanoate + L-glutamate ⇌ L-leucine zwitterion + 2-oxoglutarate  (intracellular)
   Genes: BN42_40127

8. L-Valine:2-oxoglutarate aminotransferase, EC 2.6.1.42, 2.6.1.6
   3-methyl-2-oxobutanoate + L-glutamate ⇌ L-valine zwitterion + 2-oxoglutarate  (intracellular)
   Genes: BN42_40127 or BN42_20066

9. L-Isoleucine:2-oxoglutarate aminotransferase, EC 2.6.1.42, 2.6.1.67
   2-oxoglutarate + L-isoleucine zwitterion ⇌ (S)-3-methyl-2-oxovalerate + L-glutamate  (intracellular)
   Genes: BN42_40127

10. (R)-2,3-Dihydroxy-3-methylpentanoate hydro-lyase, EC 4.2.1.9
   H2O + (S)-3-methyl-2-oxovalerate ⇌ (2R,3R)-2,3-dihydroxy-3-methylpentanoate  (intracellular)
   Genes: BN42_10233

11. (R)-2,3-Dihydroxy-3-methylpentanoate:NADP+ oxidoreductase (isomerizing), EC 1.1.1.86
   H(+) + (R)-3-hydroxy-3-methyl-2-oxopentanoate + NADPH ⇌ (2R,3R)-2,3-dihydroxy-3-methylpentanoate + NADP(+)  (intracellular)
   Genes: BN42_41009

12. (R)-2,3-Dihydroxy-3-methylbutanoate:NADP+ oxidoreductase (isomerizing), EC 1.1.1.86
   H(+) + 3-hydroxy-3-methyl-2-oxobutanoate + NADPH ⇌ NADP(+) + 2,3-dihydroxy-3-methylbutanoate  (intracellular)
   Genes: BN42_41009

13. 2,3-Dihydroxy-3-methylbutanoate hydro-lyase, EC 4.2.1.9
   2,3-dihydroxy-3-methylbutanoate ⇌ H2O + 3-methyl-2-oxobutanoate  (intracellular)
   Genes: BN42_10233

14. acetyl-CoA:3-methyl-2-oxobutanoate C-acetyltransferase (thioester-hydrolysing, carboxymethyl-forming), EC 2.3.3.13, 4.1.3.12
   H2O + acetyl-CoA(4-) + 3-methyl-2-oxobutanoate ⇌ H(+) + CoA + (2S)-2-isopropylmalate(2-)  (intracellular)
   Genes: BN42_90228

15. L-Valine:pyruvate aminotransferase, EC 2.6.1.66
   3-methyl-2-oxobutanoate + L-alanine zwitterion ⇌ L-valine zwitterion + pyruvate  (intracellular)
   Genes: BN42_20066 or BN42_40127

16. pyruvate:2-oxobutanoate acetaldehydetransferase (decarboxylating), EC 2.2.1.6, 4.1.3.18
   H(+) + 2-oxobutanoate + pyruvate ⇌ (S)-2-hydroxy-2-ethyl-3-oxobutanoate + CO(2)  (intracellular)
   Genes: BN42_30081 or BN42_41010 or BN42_41011 or BN42_50148 or BN42_80003

17. (S)-2-Aceto-2-hydroxybutanoate:NADP+ oxidoreductase (isomerizing), EC 1.1.1.86, 5.4.99.3
   (S)-2-hydroxy-2-ethyl-3-oxobutanoate ⇌ (R)-3-hydroxy-3-methyl-2-oxopentanoate  (intracellular)
   Genes: BN42_41009

18. pyruvate:pyruvate acetaldehydetransferase (decarboxylating), EC 2.2.1.6, 4.1.3.18
   H(+) + 2 pyruvate ⇌ CO(2) + 2-acetyllactate  (intracellular)
   Genes: BN42_30081 or BN42_41010 or BN42_41011 or BN42_50148 or BN42_80003

19. 2-Acetolactate methylmutase, EC 1.1.1.86, 5.4.99.3
   3-hydroxy-3-methyl-2-oxobutanoate ⇌ 2-acetyllactate  (intracellular)
   Genes: BN42_41009

20. R01652, EC 1.1.1.85
   H(+) + (2S)-2-isopropyl-3-oxosuccinate(2-) ⇌ CO(2) + 4-methyl-2-oxopentanoate  (intracellular)
   Genes: BN42_41002

21. L-Valine:NAD+ oxidoreductase(deaminating), EC 1.4.1.23, 1.4.1.9
   H(+) + NADH(2-) + NH4(+) + 3-methyl-2-oxobutanoate ⇌ L-valine zwitterion + H2O + NAD(+)  (intracellular)
   Genes: BN42_20066 or BN42_40127

22. L-Isoleucine:NAD+ oxidoreductase(deaminating), EC 1.4.1.9
   H2O + L-isoleucine zwitterion + NAD(+) ⇌ H(+) + NADH(2-) + NH4(+) + (S)-3-methyl-2-oxovalerate  (intracellular)
   Genes: BN42_40127

23. L-threonine ammonia-lyase (2-oxobutanoate-forming), EC 4.3.1.19
   NH4(+) + 2-oxobutanoate ⇌ L-threonine zwitterion  (intracellular)
   Genes: BN42_21492

24. (R)-2-Methylmalate hydro-lyase, EC 4.2.1.35
   H2O + citraconate(2-) ⇌ D-citramalate(2-)  (intracellular)
   Genes: BN42_40992 or BN42_40993

Subsystem: Valine, leucine and isoleucine biosynthesis